A KEGG organism pathway
Organism: Aquirhabdus parva (Prokaryotes > Bacteria > other Gammaproteobacteria > Aquirhabdus) (part 1 of 2)
The steps and any description are KEGG's general ones. This genome's genes are matched to them by orthology.

## Reaction sequence 1
1. Oxaloacetate + Propanoyl-CoA <=> 2-Methylcitrate. 2-Methylcitrate + CoA <=> Propanoyl-CoA + Oxaloacetate + H2O (R00931, EC 2.3.3.5). Catalysed by 2-methylcitrate synthase: HYN46_12355.
2. 2-Methylcitrate <=> 2-Methyl-trans-aconitate. 2-Methylcitrate <=> 2-Methyl-trans-aconitate + H2O (R11263, EC 4.2.1.117). Catalysed by 2-methylcitrate dehydratase (2-methyl-trans-aconitate forming): acnD (HYN46_12340).
3. 2-Methyl-trans-aconitate <=> (Z)-But-2-ene-1,2,3-tricarboxylate (R11264, EC 5.3.3.-). Catalysed by 2-methylaconitate isomerase: prpF (HYN46_12320).
  Alternative to steps 2-3: 2-Methylcitrate <=> (Z)-But-2-ene-1,2,3-tricarboxylate. 2-Methylcitrate <=> (Z)-But-2-ene-1,2,3-tricarboxylate + H2O (R04424, EC 4.2.1.79). Catalysed by 2-methylcitrate dehydratase: HYN46_12315.
4. (Z)-But-2-ene-1,2,3-tricarboxylate <=> (2S,3R)-3-Hydroxybutane-1,2,3-tricarboxylate. (2S,3R)-3-Hydroxybutane-1,2,3-tricarboxylate <=> (Z)-But-2-ene-1,2,3-tricarboxylate + H2O (R04425, EC 4.2.1.99). Catalysed by aconitate hydratase 2 / 2-methylisocitrate dehydratase: acnB (HYN46_07490).
5. (2S,3R)-3-Hydroxybutane-1,2,3-tricarboxylate <=> Succinate. (2S,3R)-3-Hydroxybutane-1,2,3-tricarboxylate <=> Pyruvate + Succinate (R00409, EC 4.1.3.30). Catalysed by isocitrate/methylisocitrate lyase: HYN46_10205, HYN46_10210; methylisocitrate lyase: HYN46_12360.
6. Succinate <=> Fumarate. Quinone + Succinate <=> Hydroquinone + Fumarate (R02164, EC 1.3.5.1). Catalysed by succinate dehydrogenase flavoprotein subunit: HYN46_04325; succinate dehydrogenase iron-sulfur subunit: HYN46_04330; succinate dehydrogenase cytochrome b subunit: sdhC (HYN46_04315); succinate dehydrogenase membrane anchor subunit: sdhD (HYN46_04320).
7. Fumarate <=> (S)-Malate. (S)-Malate <=> Fumarate + H2O (R01082, EC 4.2.1.2). Catalysed by fumarate hydratase, class II: fumC (HYN46_03660).
8. (S)-Malate <=> Oxaloacetate. (S)-Malate + NAD+ <=> Oxaloacetate + NADH + H+ (R00342, EC 1.1.1.37). Catalysed by malate dehydrogenase: HYN46_11120.

## Reaction sequence 2
1. D-Fructose 6-phosphate + D-Glyceraldehyde 3-phosphate <=> D-Erythrose 4-phosphate + D-Xylulose 5-phosphate (R01067, EC 2.2.1.1). Catalysed by transketolase: tkt (HYN46_06610).
2. D-Erythrose 4-phosphate + D-Fructose 6-phosphate <=> Sedoheptulose 7-phosphate + D-Glyceraldehyde 3-phosphate. Sedoheptulose 7-phosphate + D-Glyceraldehyde 3-phosphate <=> D-Erythrose 4-phosphate + D-Fructose 6-phosphate (R08575, EC 2.2.1.2). Catalysed by transaldolase: tal (HYN46_05535).
3. Sedoheptulose 7-phosphate + D-Glyceraldehyde 3-phosphate <=> D-Ribose 5-phosphate + D-Xylulose 5-phosphate (R01641, EC 2.2.1.1). Catalysed by transketolase: tkt.
4. D-Xylulose 5-phosphate <=> D-Ribulose 5-phosphate. D-Ribulose 5-phosphate <=> D-Xylulose 5-phosphate (R01529, EC 5.1.3.1). Catalysed by ribulose-phosphate 3-epimerase: HYN46_15760.
5. D-Ribulose 5-phosphate <=> D-Ribose 5-phosphate. D-Ribose 5-phosphate <=> D-Ribulose 5-phosphate (R01056, EC 5.3.1.6). Catalysed by ribose 5-phosphate isomerase A: HYN46_06655.

## Reaction sequence 3
1. Acetyl-CoA <=> Acetyl phosphate. Acetyl-CoA + Orthophosphate <=> CoA + Acetyl phosphate (R00230, EC 2.3.1.8). Catalysed by phosphate acetyltransferase: HYN46_12675.
2. Acetyl phosphate <=> Acetate. ATP + Acetate <=> ADP + Acetyl phosphate (R00315, EC 2.7.2.1). Catalysed by acetate kinase: HYN46_12670.

## Reaction sequence 4 (genes listed for only part of it)
1. CO2 + D-Ribulose 1,5-bisphosphate <=> 3-Phospho-D-glycerate. Reaction R00024. No gene is listed for this step.
2. 3-Phospho-D-glycerate <=> 3-Phospho-D-glyceroyl phosphate. ATP + 3-Phospho-D-glycerate <=> ADP + 3-Phospho-D-glyceroyl phosphate (R01512, EC 2.7.2.3). Catalysed by phosphoglycerate kinase: HYN46_05765.
3. 3-Phospho-D-glyceroyl phosphate <=> D-Glyceraldehyde 3-phosphate. D-Glyceraldehyde 3-phosphate + Orthophosphate + NAD+ <=> 3-Phospho-D-glyceroyl phosphate + NADH + H+ (R01061, EC 1.2.1.12). Catalysed by glyceraldehyde 3-phosphate dehydrogenase (phosphorylating): HYN46_06615, HYN46_09015.
4. D-Glyceraldehyde 3-phosphate <=> Glycerone phosphate (R01015, EC 5.3.1.1). Catalysed by triosephosphate isomerase (TIM): HYN46_16750.
5. D-Glyceraldehyde 3-phosphate + Glycerone phosphate <=> D-Fructose 1,6-bisphosphate. D-Fructose 1,6-bisphosphate <=> Glycerone phosphate + D-Glyceraldehyde 3-phosphate (R01068, EC 4.1.2.13). Catalysed by fructose-bisphosphate aldolase, class II: HYN46_05775.
6. D-Fructose 1,6-bisphosphate <=> D-Fructose 6-phosphate. D-Fructose 1,6-bisphosphate + H2O <=> D-Fructose 6-phosphate + Orthophosphate (R00762, EC 3.1.3.11). Catalysed by fructose-1,6-bisphosphatase I: HYN46_07895.
7. D-Fructose 6-phosphate + D-Glyceraldehyde 3-phosphate <=> D-Erythrose 4-phosphate + D-Xylulose 5-phosphate. Reaction R01067 (tkt), as in step 1 of reaction sequence 2.
8. D-Erythrose 4-phosphate + Glycerone phosphate <=> Sedoheptulose 1,7-bisphosphate. Sedoheptulose 1,7-bisphosphate <=> Glycerone phosphate + D-Erythrose 4-phosphate (R01829, EC 4.1.2.13). Catalysed by fructose-bisphosphate aldolase, class II: HYN46_05775.
9. From the product of step 7: D-Erythrose 4-phosphate + D-Fructose 6-phosphate <=> Sedoheptulose 7-phosphate + D-Glyceraldehyde 3-phosphate. Reaction R08575 (tal), as in step 2 of reaction sequence 2.
10. From the product of step 8: Sedoheptulose 1,7-bisphosphate <=> Sedoheptulose 7-phosphate. Reaction R01845. No gene is listed for this step.
11. Sedoheptulose 7-phosphate + D-Glyceraldehyde 3-phosphate <=> D-Ribose 5-phosphate + D-Xylulose 5-phosphate. Reaction R01641 (tkt), as in step 3 of reaction sequence 2.
12. D-Ribose 5-phosphate <=> D-Ribulose 5-phosphate. Reaction R01056 (HYN46_06655), as in step 5 of reaction sequence 2.
13. From the product of step 11: D-Xylulose 5-phosphate <=> D-Ribulose 5-phosphate. Reaction R01529 (HYN46_15760), as in step 4 of reaction sequence 2.
14. D-Ribulose 5-phosphate <=> D-Ribulose 1,5-bisphosphate. Reaction R01523. No gene is listed for this step.

## Reaction sequence 5 (genes listed for only part of it)
1. Acetyl-CoA <=> Pyruvate. Reaction R01196 or R10866. No gene is listed for this step.
2. Pyruvate <=> Phosphoenolpyruvate. ATP + Pyruvate + H2O <=> AMP + Phosphoenolpyruvate + Orthophosphate (R00199, EC 2.7.9.2). Catalysed by pyruvate, water dikinase: HYN46_07590.
3. Phosphoenolpyruvate <=> Oxaloacetate. Orthophosphate + Oxaloacetate <=> H2O + Phosphoenolpyruvate + CO2 (R00345, EC 4.1.1.31). Catalysed by phosphoenolpyruvate carboxylase: HYN46_16035.
4. Oxaloacetate <=> (S)-Malate. Reaction R00342 (HYN46_11120), as in step 8 of reaction sequence 1.
5. (S)-Malate <=> Fumarate. Reaction R01082 (fumC), as in step 7 of reaction sequence 1.
6. Fumarate <=> Succinate. Reaction R02164 (HYN46_04325, HYN46_04330, sdhC, sdhD), as in step 6 of reaction sequence 1.
7. Succinate <=> Succinyl-CoA. ATP + Succinate + CoA <=> ADP + Orthophosphate + Succinyl-CoA (R00405, EC 6.2.1.5). Catalysed by succinyl-CoA synthetase alpha subunit: HYN46_04355; succinyl-CoA synthetase beta subunit: HYN46_04350.
8. Succinyl-CoA <=> 2-Oxoglutarate. Reaction R01197. No gene is listed for this step.
9. 2-Oxoglutarate <=> Isocitrate. Isocitrate + NADP+ <=> 2-Oxoglutarate + CO2 + NADPH + H+ (R00267, EC 1.1.1.42). Catalysed by isocitrate dehydrogenase: HYN46_06570, HYN46_14820.
10. Isocitrate <=> cis-Aconitate. Isocitrate <=> cis-Aconitate + H2O (R01900, EC 4.2.1.3). Catalysed by aconitate hydratase: HYN46_15980; aconitate hydratase 2 / 2-methylisocitrate dehydratase: acnB.
11. cis-Aconitate <=> Citrate. Citrate <=> cis-Aconitate + H2O (R01325, EC 4.2.1.3). Catalysed by aconitate hydratase: HYN46_15980; aconitate hydratase 2 / 2-methylisocitrate dehydratase: acnB.
12. Citrate <=> (3S)-Citryl-CoA. Reaction R01322. No gene is listed for this step.
13. (3S)-Citryl-CoA <=> Oxaloacetate + Acetyl-CoA. Reaction R00354. No gene is listed for this step.

## Reaction sequence 6 (genes listed for only part of it)
1. beta-D-Glucose 6-phosphate <=> D-Glucono-1,5-lactone 6-phosphate. Reaction R02736 or R10907. No gene is listed for this step.
2. D-Glucono-1,5-lactone 6-phosphate <=> 6-Phospho-D-gluconate. D-Glucono-1,5-lactone 6-phosphate + H2O <=> 6-Phospho-D-gluconate (R02035, EC 3.1.1.31). Catalysed by 6-phosphogluconolactonase: HYN46_07285.
3. 6-Phospho-D-gluconate <=> D-Ribulose 5-phosphate. Reaction R01528 or R10221. No gene is listed for this step.
4. D-Ribulose 5-phosphate <=> D-Xylulose 5-phosphate. Reaction R01529 (HYN46_15760), as in step 4 of reaction sequence 2.
5. From the product of step 3: D-Ribulose 5-phosphate <=> D-Ribose 5-phosphate. Reaction R01056 (HYN46_06655), as in step 5 of reaction sequence 2.
6. D-Ribose 5-phosphate + D-Xylulose 5-phosphate <=> Sedoheptulose 7-phosphate + D-Glyceraldehyde 3-phosphate. Reaction R01641 (tkt), as in step 3 of reaction sequence 2.
7. Sedoheptulose 7-phosphate + D-Glyceraldehyde 3-phosphate <=> D-Erythrose 4-phosphate + D-Fructose 6-phosphate. Reaction R08575 (tal), as in step 2 of reaction sequence 2.
8. D-Erythrose 4-phosphate + D-Xylulose 5-phosphate <=> D-Fructose 6-phosphate + D-Glyceraldehyde 3-phosphate. Reaction R01067 (tkt), as in step 1 of reaction sequence 2.
9. D-Fructose 6-phosphate <=> alpha-D-Glucose 6-phosphate. alpha-D-Glucose 6-phosphate <=> D-Fructose 6-phosphate (R13199, EC 5.3.1.9). Catalysed by glucose-6-phosphate isomerase: HYN46_16345.
10. alpha-D-Glucose 6-phosphate <=> beta-D-Glucose 6-phosphate (R02739, EC 5.1.3.15, 5.3.1.9). Catalysed by glucose-6-phosphate 1-epimerase: HYN46_02430; glucose-6-phosphate isomerase: HYN46_16345.

## Reaction sequence 7
1. Sulfate <=> Adenylyl sulfate. ATP + Sulfate <=> Diphosphate + Adenylyl sulfate (R00529, EC 2.7.7.4). Catalysed by sulfate adenylyltransferase: sat (HYN46_09210).
2. Adenylyl sulfate <=> 3'-Phosphoadenylyl sulfate. ATP + Adenylyl sulfate <=> ADP + 3'-Phosphoadenylyl sulfate (R00509, EC 2.7.1.25). Catalysed by adenylylsulfate kinase: cysC (HYN46_10215).
3. 3'-Phosphoadenylyl sulfate <=> Sulfite. Thioredoxin + 3'-Phosphoadenylyl sulfate <=> Thioredoxin disulfide + Sulfite + Adenosine 3',5'-bisphosphate (R02021, EC 1.8.4.8). Catalysed by phosphoadenosine phosphosulfate reductase: HYN46_07160.
4. Sulfite <=> Hydrogen sulfide. Hydrogen sulfide + 3 NADP+ + 3 H2O <=> Sulfite + 3 NADPH + 3 H+ (R00858, EC 1.8.1.2). Catalysed by sulfite reductase (NADPH) hemoprotein beta-component: HYN46_08715.

## Reaction sequence 8
1. Nitrate <=> Nitrite. Nitrite + Acceptor + H2O <=> Nitrate + Reduced acceptor (R00798, EC 1.7.99.-). Catalysed by assimilatory nitrate reductase catalytic subunit: HYN46_08755.
2. Nitrite <=> Ammonia. Ammonia + 3 NAD+ + 2 H2O <=> Nitrite + 3 NADH + 3 H+ (R00787, EC 1.7.1.15, 1.7.1.4). Catalysed by nitrite reductase (NADH) large subunit: HYN46_08750; nitrite reductase (NADH) small subunit: nirD (HYN46_08745); nitrite reductase [NAD(P)H] large subunit: HYN46_08760. Alternatively: Ammonia + 3 NADP+ + 2 H2O <=> Nitrite + 3 NADPH + 3 H+ (R00789, EC 1.7.1.4). Catalysed by nitrite reductase [NAD(P)H] large subunit: HYN46_08760.

## Reaction sequence 9 (genes listed for only part of it)
1. S,S-Dimethyl-beta-propiothetin <=> 3-(Methylthio)propanoate. Reaction R10333. No gene is listed for this step.
2. 3-(Methylthio)propanoate <=> 3-(Methylthio)propanoyl-CoA. ATP + 3-(Methylthio)propanoate + CoA <=> AMP + Diphosphate + 3-(Methylthio)propanoyl-CoA (R10820, EC 6.2.1.44). Catalysed by 3-(methylthio)propionyl---CoA ligase: HYN46_11640.
3. 3-(Methylthio)propanoyl-CoA <=> 3-(Methylthio)acryloyl-CoA. 3-(Methylthio)propanoyl-CoA + Acceptor <=> 3-(Methylthio)acryloyl-CoA + Reduced acceptor (R11130, EC 1.3.99.41). Catalysed by 3-(methylsulfanyl)propanoyl-CoA dehydrogenase: HYN46_03695, HYN46_03700, HYN46_12640.
4. 3-(Methylthio)acryloyl-CoA <=> Methanethiol + Acetaldehyde. Reaction R10936. No gene is listed for this step.

## Further reactions
  Acetyl-CoA <=> Malonyl-CoA. ATP + Acetyl-CoA + HCO3- <=> ADP + Orthophosphate + Malonyl-CoA (R00742, EC 6.4.1.2). Catalysed by acetyl-CoA carboxylase, biotin carboxylase subunit: accC (HYN46_06835); acetyl-CoA carboxylase carboxyl transferase subunit alpha: HYN46_12235; acetyl-CoA carboxylase carboxyl transferase subunit beta: HYN46_03770; acetyl-CoA carboxylase biotin carboxyl carrier protein: accB (HYN46_06840).
  3-Hydroxypropionyl-CoA <=> Propenoyl-CoA. 3-Hydroxypropionyl-CoA <=> Propenoyl-CoA + H2O (R03045, EC 4.2.1.17). Catalysed by 3-hydroxyacyl-CoA dehydrogenase / enoyl-CoA hydratase / 3-hydroxybutyryl-CoA epimerase: HYN46_08670; 3-hydroxyacyl-CoA dehydrogenase / enoyl-CoA hydratase / 3-hydroxybutyryl-CoA epimerase / enoyl-CoA isomerase: HYN46_16435.
  Crotonoyl-CoA <=> (S)-3-Hydroxybutanoyl-CoA. (S)-3-Hydroxybutanoyl-CoA <=> Crotonoyl-CoA + H2O (R03026, EC 4.2.1.17). Catalysed by 3-hydroxyacyl-CoA dehydrogenase / enoyl-CoA hydratase / 3-hydroxybutyryl-CoA epimerase: HYN46_08670; 3-hydroxyacyl-CoA dehydrogenase / enoyl-CoA hydratase / 3-hydroxybutyryl-CoA epimerase / enoyl-CoA isomerase: HYN46_16435.
  (S)-3-Hydroxybutanoyl-CoA <=> Acetoacetyl-CoA. (S)-3-Hydroxybutanoyl-CoA + NAD+ <=> Acetoacetyl-CoA + NADH + H+ (R01975, EC 1.1.1.35). Catalysed by 3-hydroxyacyl-CoA dehydrogenase / enoyl-CoA hydratase / 3-hydroxybutyryl-CoA epimerase: HYN46_08670; 3-hydroxyacyl-CoA dehydrogenase / enoyl-CoA hydratase / 3-hydroxybutyryl-CoA epimerase / enoyl-CoA isomerase: HYN46_16435.
  Acetoacetyl-CoA <=> Acetyl-CoA. 2 Acetyl-CoA <=> CoA + Acetoacetyl-CoA (R00238, EC 2.3.1.16, 2.3.1.9). Catalysed by acetyl-CoA C-acetyltransferase: HYN46_01625, HYN46_08385, HYN46_08665, HYN46_13350; acetyl-CoA acyltransferase: HYN46_15565, HYN46_16430.
  2-Hydroxymuconate <=> gamma-Oxalocrotonate (R03966, EC 5.3.2.6). Catalysed by 4-oxalocrotonate tautomerase: HYN46_13810.
  4-Hydroxy-2-oxopentanoate <=> Pyruvate + Acetaldehyde. Acetaldehyde + Pyruvate <=> 4-Hydroxy-2-oxopentanoate (R00750, EC 4.1.3.39). Catalysed by 4-hydroxy 2-oxovalerate aldolase: HYN46_10295.
  2-Hydroxy-5-methyl-cis,cis-muconate <=> 2-Oxo-5-methyl-cis-muconate (R05389, EC 5.3.2.6). Catalysed by 4-oxalocrotonate tautomerase: HYN46_13810.
  Oxaloacetate + Acetyl-CoA <=> Citrate. Citrate + CoA <=> Acetyl-CoA + H2O + Oxaloacetate (R00351, EC 2.3.3.1, 2.3.3.5). Catalysed by citrate synthase: gltA (HYN46_04310); 2-methylcitrate synthase: HYN46_12355.
  Isocitrate <=> Oxalosuccinate. Isocitrate + NADP+ <=> Oxalosuccinate + NADPH + H+ (R01899, EC 1.1.1.42). Catalysed by isocitrate dehydrogenase: HYN46_06570, HYN46_14820.
  Oxalosuccinate <=> 2-Oxoglutarate. Oxalosuccinate <=> 2-Oxoglutarate + CO2 (R00268, EC 1.1.1.42). Catalysed by isocitrate dehydrogenase: HYN46_06570, HYN46_14820.
  2-Oxoglutarate <=> L-Glutamate. L-Glutamate + NADP+ + H2O <=> 2-Oxoglutarate + Ammonia + NADPH + H+ (R00248, EC 1.4.1.13). Catalysed by glutamate synthase (NADPH) large chain: HYN46_03060; glutamate synthase (NADPH) small chain: HYN46_03065.
  5-Aminopentanoate <=> 5-Oxopentanoate. 5-Aminopentanoate + 2-Oxoglutarate <=> 5-Oxopentanoate + L-Glutamate (R02274, EC 2.6.1.48). Catalysed by 4-aminobutyrate aminotransferase / (S)-3-amino-2-methylpropionate transaminase / 5-aminovalerate transaminase: HYN46_05880.
  L-Lysine <=> D-Lysine (R00460, EC 5.1.1.10). Catalysed by amino-acid racemase: HYN46_07980.
  Glycine <=> L-Serine. 5,10-Methylenetetrahydrofolate + Glycine + H2O <=> Tetrahydrofolate + L-Serine (R00945, EC 2.1.2.1). Catalysed by glycine hydroxymethyltransferase: HYN46_04160.
  Hydroxypyruvate <=> D-Glycerate. D-Glycerate + NAD+ <=> Hydroxypyruvate + NADH + H+ (R01388, EC 1.1.1.81). Catalysed by glyoxylate/hydroxypyruvate/2-ketogluconate reductase: HYN46_03715.
  2-Phospho-D-glycerate <=> Phosphoenolpyruvate. 2-Phospho-D-glycerate <=> Phosphoenolpyruvate + H2O (R00658, EC 4.2.1.11). Catalysed by enolase 1/2/3: HYN46_04540.
  5-Carboxy-2-pentenoyl-CoA <=> (3S)-3-Hydroxyadipyl-CoA. 5-Carboxy-2-pentenoyl-CoA + H2O <=> (3S)-3-Hydroxyadipyl-CoA (R06942, EC 4.2.1.17). Catalysed by 3-hydroxyacyl-CoA dehydrogenase / enoyl-CoA hydratase / 3-hydroxybutyryl-CoA epimerase: HYN46_08670; 3-hydroxyacyl-CoA dehydrogenase / enoyl-CoA hydratase / 3-hydroxybutyryl-CoA epimerase / enoyl-CoA isomerase: HYN46_16435.
  (3S)-3-Hydroxyadipyl-CoA <=> 3-Oxoadipyl-CoA. (3S)-3-Hydroxyadipyl-CoA + NAD+ <=> 3-Oxoadipyl-CoA + NADH + H+ (R06941, EC 1.1.1.35). Catalysed by 3-hydroxyacyl-CoA dehydrogenase / enoyl-CoA hydratase / 3-hydroxybutyryl-CoA epimerase: HYN46_08670; 3-hydroxyacyl-CoA dehydrogenase / enoyl-CoA hydratase / 3-hydroxybutyryl-CoA epimerase / enoyl-CoA isomerase: HYN46_16435.
  3-Oxoadipyl-CoA <=> Succinyl-CoA. Succinyl-CoA + Acetyl-CoA <=> CoA + 3-Oxoadipyl-CoA (R00829, EC 2.3.1.16). Catalysed by acetyl-CoA acyltransferase: HYN46_15565, HYN46_16430.
  Acetate <=> Acetyl-CoA. ATP + Acetate + CoA <=> AMP + Diphosphate + Acetyl-CoA (R00235, EC 6.2.1.1). Catalysed by acetyl-CoA synthetase: acs (HYN46_01190), acs (HYN46_10015).
  10-Formyltetrahydrofolate <=> 5,10-Methenyltetrahydrofolate. 5,10-Methenyltetrahydrofolate + H2O <=> 10-Formyltetrahydrofolate + H+ (R01655, EC 3.5.4.9). Catalysed by methylenetetrahydrofolate dehydrogenase (NADP+) / methenyltetrahydrofolate cyclohydrolase: folD (HYN46_10665).
  5,10-Methenyltetrahydrofolate <=> 5,10-Methylenetetrahydrofolate. 5,10-Methylenetetrahydrofolate + NADP+ <=> 5,10-Methenyltetrahydrofolate + NADPH (R01220, EC 1.5.1.5). Catalysed by methylenetetrahydrofolate dehydrogenase (NADP+) / methenyltetrahydrofolate cyclohydrolase: folD.
  5,10-Methylenetetrahydrofolate <=> 5-Methyltetrahydrofolate. 5-Methyltetrahydrofolate + NAD+ <=> 5,10-Methylenetetrahydrofolate + NADH + H+ (R07168, EC 1.5.1.54). Catalysed by methylenetetrahydrofolate reductase (NADH): metF (HYN46_09255).
  Cadaverine <=> 5-Aminopentanal. Cadaverine + 2-Oxoglutarate <=> 5-Aminopentanal + L-Glutamate (R12214, EC 2.6.1.82). Catalysed by putrescine aminotransferase: HYN46_13735.
  (2R)-3-Sulfolactate <=> 3-Sulfopyruvate. (2R)-3-Sulfolactate + NAD+ <=> 3-Sulfopyruvate + NADH + H+ (R07136, EC 1.1.1.37). Catalysed by malate dehydrogenase: HYN46_11120.
  L-Aspartate <=> 4-Phospho-L-aspartate. ATP + L-Aspartate <=> ADP + 4-Phospho-L-aspartate (R00480, EC 2.7.2.4). Catalysed by aspartate kinase: HYN46_08440.
  4-Phospho-L-aspartate <=> L-Aspartate 4-semialdehyde. L-Aspartate 4-semialdehyde + Orthophosphate + NADP+ <=> 4-Phospho-L-aspartate + NADPH + H+ (R02291, EC 1.2.1.11). Catalysed by aspartate-semialdehyde dehydrogenase: asd (HYN46_10580).
  5-Carboxymethyl-2-hydroxymuconate <=> 5-Carboxy-2-oxohept-3-enedioate (R04379, EC 5.3.3.10). Catalysed by 5-carboxymethyl-2-hydroxymuconate isomerase: HYN46_15765.
  L-Ribulose 5-phosphate <=> D-Xylulose 5-phosphate (R05850, EC 5.1.3.4). Catalysed by L-ribulose-5-phosphate 4-epimerase: HYN46_12920.
  (S)-Malate <=> Pyruvate + CO2. (S)-Malate + NADP+ <=> Pyruvate + CO2 + NADPH + H+ (R00216, EC 1.1.1.40). Catalysed by malate dehydrogenase (oxaloacetate-decarboxylating)(NADP+): HYN46_09280.
  Acetaldehyde <=> Acetate. Acetaldehyde + NAD+ + H2O <=> Acetate + NADH + H+ (R00710, EC 1.2.1.3). Catalysed by aldehyde dehydrogenase (NAD+): HYN46_09855.
  Glycolate <=> Glyoxylate. Glycolate + NADP+ <=> Glyoxylate + NADPH + H+ (R00465, EC 1.1.1.79). Catalysed by glyoxylate/hydroxypyruvate/2-ketogluconate reductase: HYN46_03715.
  (S)-Malate <=> Glyoxylate. (S)-Malate + CoA <=> Acetyl-CoA + H2O + Glyoxylate (R00472, EC 2.3.3.9). Catalysed by malate synthase: HYN46_07130.
  Phosphonoacetaldehyde <=> Acetaldehyde. Phosphonoacetaldehyde + H2O <=> Acetaldehyde + Orthophosphate (R00747, EC 3.11.1.1). Catalysed by phosphonoacetaldehyde hydrolase: HYN46_07190.
  Pyruvate <=> Acetyl-CoA. Pyruvate + CoA + NAD+ <=> Acetyl-CoA + CO2 + NADH + H+ (R00209, EC 1.2.1.104). Catalysed by pyruvate dehydrogenase E1 component: aceE (HYN46_11880); dihydrolipoyl dehydrogenase: lpdA (HYN46_04345), HYN46_10275; pyruvate dehydrogenase E2 component (dihydrolipoyllysine-residue acetyltransferase): HYN46_11875.
  Pyruvate + Succinate semialdehyde <=> 2,4-Dihydroxyhept-2-enedioate. Succinate semialdehyde + Pyruvate <=> 2,4-Dihydroxyhept-2-enedioate (R01647, EC 4.1.2.52). Catalysed by 4-hydroxy-2-oxoheptanedioate aldolase: HYN46_10290.
  Oxaloacetate <=> Phosphoenolpyruvate. GTP + Oxaloacetate <=> GDP + Phosphoenolpyruvate + CO2 (R00431, EC 4.1.1.32). Catalysed by phosphoenolpyruvate carboxykinase (GTP): HYN46_09440.
  Oxaloacetate <=> Phosphoenolpyruvate. ITP + Oxaloacetate <=> IDP + Phosphoenolpyruvate + CO2 (R00726, EC 4.1.1.32). Catalysed by phosphoenolpyruvate carboxykinase (GTP): HYN46_09440.
  L-Glutamate <=> L-Glutamine. 2 L-Glutamate + NADP+ <=> L-Glutamine + 2-Oxoglutarate + NADPH + H+ (R00114, EC 1.4.1.13). Catalysed by glutamate synthase (NADPH) large chain: HYN46_03060; glutamate synthase (NADPH) small chain: HYN46_03065.
  2-Oxoglutarate <=> Succinyl-CoA. 2-Oxoglutarate + CoA + NAD+ <=> Succinyl-CoA + CO2 + NADH + H+ (R08549, EC 1.2.1.105). Catalysed by 2-oxoglutarate dehydrogenase E1 component: HYN46_04335; dihydrolipoyl dehydrogenase: lpdA, HYN46_10275; 2-oxoglutarate dehydrogenase E2 component (dihydrolipoamide succinyltransferase): HYN46_04340.
  4-Aminobutanoate <=> Succinate semialdehyde. 4-Aminobutanoate + 2-Oxoglutarate <=> Succinate semialdehyde + L-Glutamate (R01648, EC 2.6.1.19). Catalysed by 4-aminobutyrate aminotransferase / (S)-3-amino-2-methylpropionate transaminase / 5-aminovalerate transaminase: HYN46_05880.
  L-Glutamate <=> L-Glutamyl-tRNA(Glu). tRNA(Glu) + L-Glutamate + ATP <=> L-Glutamyl-tRNA(Glu) + Diphosphate + AMP (R05578, EC 6.1.1.17). Catalysed by glutamyl-tRNA synthetase: HYN46_16085.
  L-Glutamyl-tRNA(Glu) <=> (S)-4-Amino-5-oxopentanoate. L-Glutamyl-tRNA(Glu) + NADPH + H+ <=> (S)-4-Amino-5-oxopentanoate + tRNA(Glu) + NADP+ (R04109, EC 1.2.1.70). Catalysed by glutamyl-tRNA reductase: HYN46_05320.
  (S)-4-Amino-5-oxopentanoate <=> 5-Aminolevulinate. 5-Aminolevulinate <=> (S)-4-Amino-5-oxopentanoate (R02272, EC 5.4.3.8). Catalysed by glutamate-1-semialdehyde 2,1-aminomutase: hemL (HYN46_06320).
  5-Aminolevulinate <=> Porphobilinogen. 2 5-Aminolevulinate <=> Porphobilinogen + 2 H2O (R00036, EC 4.2.1.24). Catalysed by porphobilinogen synthase: HYN46_02840.
  Porphobilinogen <=> Hydroxymethylbilane. 4 Porphobilinogen + H2O <=> Hydroxymethylbilane + 4 Ammonia (R00084, EC 2.5.1.61). Catalysed by hydroxymethylbilane synthase: HYN46_01750.
  Hydroxymethylbilane <=> Uroporphyrinogen III. Hydroxymethylbilane <=> Uroporphyrinogen III + H2O (R03165, EC 4.2.1.75). Catalysed by uroporphyrinogen-III synthase: HYN46_01755.
  Uroporphyrinogen III <=> Precorrin 2. 2 S-Adenosyl-L-methionine + Uroporphyrinogen III <=> 2 S-Adenosyl-L-homocysteine + Precorrin 2 (R03194, EC 2.1.1.107). Catalysed by uroporphyrin-III C-methyltransferase / precorrin-2 dehydrogenase / sirohydrochlorin ferrochelatase: cobA (HYN46_02220).
  Precorrin 2 <=> Sirohydrochlorin. Precorrin 2 + NAD+ <=> Sirohydrochlorin + NADH + H+ (R03947, EC 1.3.1.76). Catalysed by uroporphyrin-III C-methyltransferase / precorrin-2 dehydrogenase / sirohydrochlorin ferrochelatase: cobA.
  Isocitrate <=> Glyoxylate. Isocitrate <=> Succinate + Glyoxylate (R00479, EC 4.1.3.1). Catalysed by isocitrate/methylisocitrate lyase: HYN46_10205, HYN46_10210.

The pathway described above: Microbial metabolism in diverse environments - Aquirhabdus parva
KEGG pathway mbah01120
Class: Pathway map
